NAD Metabolism in an organism that the file does not name
Subsystem of Published model iTH366, a genome-scale metabolic model of an organism that the file does not name. It holds 1 reaction and 1 gene.
The model file names no subsystems; reactions are grouped by the subsystem or pathway that their identifiers have in BiGG, VMH, KEGG or MetaCyc, so a group may be only a fragment of its pathway.

1. NAD+ synthase (glutamine-hydrolysing) (NADS2), EC 6.3.5.1
   ATP + Deamino_NAD + L_Glutamine + H2O -> AMP + L_Glutamate + H + NAD+ + Diphosphate  (cytosol)
   Genes: PFI1310w